411484.0 (lanl/friendlyNets): Pentose phosphate pathway
Organism: Clostridium sp. SS2/1
14 reactions and 12 genes.
The model file names no subsystems; reactions are grouped by the subsystem or pathway that their identifiers have in BiGG, VMH, KEGG or MetaCyc, so a group may be only a fragment of its pathway.

reaction | equation | compartment | EC | gene rule | PMID
ATP:D-ribose 5-phosphotransferase | D-Ribose + ATP → ADP + H+ + ribose-5-phosphate | cytosol | 2.7.1.15 | WP_268061580.1 | -
D-ribose-5-phosphate aldose-ketose-isomerase | ribose-5-phosphate ⇌ D-Ribulose5-phosphate | cytosol | 5.3.1.6 | WP_268061190.1 | -
D-Ribulose-5-phosphate 3-epimerase | D-Ribulose5-phosphate ⇌ D-Xylulose5-phosphate | cytosol | 5.1.3.1 | WP_268061904.1 | -
Sedoheptulose-7-phosphate:D-glyceraldehyde-3-phosphate glycolaldehyde transferase | Glyceraldehyde3-phosphate + Sedoheptulose7-phosphate ⇌ ribose-5-phosphate + D-Xylulose5-phosphate | cytosol | 2.2.1.1 | WP_268059927.1 or WP_268059926.1 | -
ATP:D-ribose-5-phosphate diphosphotransferase | ATP + ribose-5-phosphate ⇌ AMP + H+ + PRPP | cytosol | 2.7.6.1 | WP_268062760.1 or WP_268062563.1 | -
D-Ribose 1,5-phosphomutase | Ribose 1-phosphate ⇌ ribose-5-phosphate | cytosol | 5.4.2.2, 5.4.2.7 | WP_268062743.1 | -
D-arabino-hex-3-ulose-6-phosphate formaldehyde-lyase (D-ribulose-5-phosphate-forming) | Formaldehyde + D-Ribulose5-phosphate → D-arabino-6-Phospho-hex-3-ulose | cytosol | 4.1.2.43 | - | -
D-arabino-hex-3-ulose-6-phosphate isomerase | D-arabino-6-Phospho-hex-3-ulose → 6-O-phosphonato-beta-D-fructofuranose | cytosol | 5.3.1.27 | - | -
ATP:2-dehydro-3-deoxy-D-gluconate 6-phosphotransferase | 2-keto-3-deoxygluconate + ATP → ADP + H+ + 2-Keto-3-deoxy-6-phosphogluconate | cytosol | 2.7.1.178, 2.7.1.45 | WP_268060113.1 | -
2-dehydro-3-deoxy-D-gluconate-6-phosphate D-glyceraldehyde-3-phosphate-lyase | 2-Keto-3-deoxy-6-phosphogluconate ⇌ Pyruvate + Glyceraldehyde3-phosphate | cytosol | 4.1.2.-, 4.1.2.14 | WP_268060112.1 | -
sedoheptulose-7-phosphate:D-glyceraldehyde-3-phosphate glyceronetransferase | Sedoheptulose7-phosphate + Glyceraldehyde3-phosphate ⇌ D-fructose-6-phosphate + D-Erythrose4-phosphate | cytosol | 2.2.1.2 | WP_268062651.1 | -
2-deoxy-D-ribose-5-phosphate acetaldehyde-lyase (D-glyceraldehyde-3-phosphate-forming) | deoxyribose-5-phosphate ⇌ Acetaldehyde + Glyceraldehyde3-phosphate | cytosol | 4.1.2.4 | WP_268062742.1 | -
2-Deoxy-D-ribose 1-phosphate 1,5-phosphomutase | deoxyribose-1-phosphate ⇌ deoxyribose-5-phosphate | cytosol | 5.4.2.7 | WP_268062743.1 | -
Deoxyribokinase | ADP + H+ + deoxyribose-5-phosphate ⇌ Thyminose + ATP | cytosol | 2.7.1.15 | WP_268061580.1 | -